A KEGG organism pathway
Organism: Helicobacter pylori Shi417 (Prokaryotes > Bacteria > Campylobacterota > Helicobacter)
Derived from the reference map by orthology, which does not show that the pathway is active here.

Reaction sequence 1
Step 1: Pantothenate => D-4'-Phosphopantothenate. ATP + Pantothenate <=> ADP + D-4'-Phosphopantothenate (R03018, EC 2.7.1.33). Catalysed by type III pantothenate kinase: HPSH417_04205.
Step 2: D-4'-Phosphopantothenate => (R)-4'-Phosphopantothenoyl-L-cysteine. CTP + D-4'-Phosphopantothenate + L-Cysteine <=> CMP + Diphosphate + (R)-4'-Phosphopantothenoyl-L-cysteine (R04231, EC 6.3.2.5). Catalysed by phosphopantothenoylcysteine decarboxylase / phosphopantothenate---cysteine ligase: HPSH417_04075.
Step 3: (R)-4'-Phosphopantothenoyl-L-cysteine => Pantetheine 4'-phosphate. (R)-4'-Phosphopantothenoyl-L-cysteine <=> Pantetheine 4'-phosphate + CO2 (R03269, EC 4.1.1.36). Catalysed by phosphopantothenoylcysteine decarboxylase / phosphopantothenate---cysteine ligase: HPSH417_04075.
Step 4: Pantetheine 4'-phosphate <=> Dephospho-CoA. ATP + Pantetheine 4'-phosphate <=> Diphosphate + Dephospho-CoA (R03035, EC 2.7.7.3). Catalysed by pantetheine-phosphate adenylyltransferase: coaD (HPSH417_07190).
Step 5: Dephospho-CoA => CoA. ATP + Dephospho-CoA <=> ADP + CoA (R00130, EC 2.7.1.24). Catalysed by dephospho-CoA kinase: coaE (HPSH417_04025).

Reaction sequence 2 (genes listed for only part of it)
Step 1: L-Valine <=> 3-Methyl-2-oxobutanoic acid. L-Valine + 2-Oxoglutarate <=> 3-Methyl-2-oxobutanoic acid + L-Glutamate (R01214, EC 2.6.1.42). Catalysed by branched-chain amino acid aminotransferase: HPSH417_07150.
Step 2: 3-Methyl-2-oxobutanoic acid => 2-Dehydropantoate. 5,10-Methylenetetrahydrofolate + 3-Methyl-2-oxobutanoic acid + H2O <=> Tetrahydrofolate + 2-Dehydropantoate (R01226, EC 2.1.2.11). Catalysed by 3-methyl-2-oxobutanoate hydroxymethyltransferase: panB (HPSH417_01950).
Step 3: 2-Dehydropantoate <=> (R)-Pantoate. Reaction R02472. No gene is listed for this step.
Step 4: New starting compound: L-Aspartate => beta-Alanine. L-Aspartate <=> beta-Alanine + CO2 (R00489, EC 4.1.1.11). Catalysed by aspartate 1-decarboxylase: HPSH417_00155.
Step 5: (R)-Pantoate + beta-Alanine => Pantothenate. ATP + (R)-Pantoate + beta-Alanine <=> AMP + Diphosphate + Pantothenate (R02473, EC 6.3.2.1). Catalysed by pantoate--beta-alanine ligase: panC (HPSH417_00030).

Further reactions
  CoA + Apo-[acyl-carrier protein] => Acyl-carrier protein + Adenosine 3',5'-bisphosphate. CoA + Apo-[acyl-carrier protein] <=> Adenosine 3',5'-bisphosphate + Acyl-carrier protein (R01625, EC 2.7.8.7). Catalysed by holo-[acyl-carrier protein] synthase: acpS (HPSH417_03910).
  (S)-2-Acetolactate => (R)-2,3-Dihydroxy-3-methylbutanoate. (R)-2,3-Dihydroxy-3-methylbutanoate + NADP+ <=> (S)-2-Acetolactate + NADPH + H+ (R04439, EC 1.1.1.86). Catalysed by ketol-acid reductoisomerase: HPSH417_01655.
  Pantetheine => Pantetheine 4'-phosphate. ATP + Pantetheine <=> ADP + Pantetheine 4'-phosphate (R02971, EC 2.7.1.33). Catalysed by type III pantothenate kinase: HPSH417_04205.
  N-((R)-Pantothenoyl)-L-cysteine => (R)-4'-Phosphopantothenoyl-L-cysteine. ATP + N-((R)-Pantothenoyl)-L-cysteine <=> ADP + (R)-4'-Phosphopantothenoyl-L-cysteine (R04391, EC 2.7.1.33). Catalysed by type III pantothenate kinase: HPSH417_04205.

This pathway is Pantothenate and CoA biosynthesis - Helicobacter pylori Shi417.
KEGG pathway hhr00770
Class: Metabolism > Metabolism of cofactors and vitamins

Modules complete in this genome
  Coenzyme A biosynthesis, pantothenate => CoA (M00120)
